A KEGG organism pathway
Organism: Bradyrhizobium sp. I71 (Prokaryotes > Bacteria > Alphaproteobacteria > Bradyrhizobium)
Derived from the reference map by orthology, which does not show that the pathway is active here.
Only part of this genome's gene assignments is listed here.

## Interactions and regulation (reference wiring, genes placed by orthology)
- bla inhibits beta-Lactam antibiotics.
- beta-Lactam antibiotics inhibits FJV43_34435 [mrcA] and the complex of FJV43_10020 [acrB] + FJV43_04900 [acrA]/FJV43_27995 [acrA]/FJV43_30500 [acrA].

## Genes
- FJV43_04900: efflux RND transporter periplasmic adaptor subunit [K03585]
- FJV43_27995: efflux RND transporter periplasmic adaptor subunit [K03585]
- FJV43_30500: efflux RND transporter periplasmic adaptor subunit [K03585]
- FJV43_34435: penicillin-binding protein 1A [K05366; EC 2.4.99.28, 3.4.16.4]
- bla (FJV43_15340): beta-lactamase class A [K17836; EC 3.5.2.6]
- FJV43_10020: multidrug efflux RND transporter permease subunit [K18138]

The pathway described above: beta-Lactam resistance - Bradyrhizobium sp. I71
KEGG pathway brai01501
Class: Human Diseases > Drug resistance: antimicrobial
